A KEGG organism pathway
Organism: Pseudomonas aeruginosa M18 (Prokaryotes > Bacteria > other Gammaproteobacteria > Pseudomonas)
Derived from the reference map by orthology, which does not show that the pathway is active here.

## Reaction sequence 1
(1) L-Glutamate => L-Glutamyl-tRNA(Glu). tRNA(Glu) + L-Glutamate + ATP <=> L-Glutamyl-tRNA(Glu) + Diphosphate + AMP (R05578, EC 6.1.1.17). Catalysed by glutamyl-tRNA synthetase: gltX (PAM18_1829).
(2) L-Glutamyl-tRNA(Glu) => (S)-4-Amino-5-oxopentanoate. L-Glutamyl-tRNA(Glu) + NADPH + H+ <=> (S)-4-Amino-5-oxopentanoate + tRNA(Glu) + NADP+ (R04109, EC 1.2.1.70). Catalysed by glutamyl-tRNA reductase: hemA (PAM18_4763).
(3) (S)-4-Amino-5-oxopentanoate => 5-Aminolevulinate. 5-Aminolevulinate <=> (S)-4-Amino-5-oxopentanoate (R02272, EC 5.4.3.8). Catalysed by glutamate-1-semialdehyde 2,1-aminomutase: PAM18_0852, hemL (PAM18_0962), PAM18_5645.
(4) 5-Aminolevulinate => Porphobilinogen. 2 5-Aminolevulinate <=> Porphobilinogen + 2 H2O (R00036, EC 4.2.1.24). Catalysed by porphobilinogen synthase: hemB (PAM18_5362).
(5) Porphobilinogen => Hydroxymethylbilane. 4 Porphobilinogen + H2O <=> Hydroxymethylbilane + 4 Ammonia (R00084, EC 2.5.1.61). Catalysed by hydroxymethylbilane synthase: hemC (PAM18_5380).
(6) Hydroxymethylbilane => Uroporphyrinogen III. Hydroxymethylbilane <=> Uroporphyrinogen III + H2O (R03165, EC 4.2.1.75). Catalysed by uroporphyrinogen-III synthase: hemD (PAM18_5379).
(7) Uroporphyrinogen III => Coproporphyrinogen III. Uroporphyrinogen III <=> Coproporphyrinogen III + 4 CO2 (R03197, EC 4.1.1.37). Catalysed by uroporphyrinogen decarboxylase: hemE (PAM18_5149).
(8) Coproporphyrinogen III => Protoporphyrinogen IX. Coproporphyrinogen III + Oxygen <=> Protoporphyrinogen IX + 2 CO2 + 2 H2O (R03220, EC 1.3.3.3). Catalysed by coproporphyrinogen III oxidase: hemF (PAM18_0024). Alternatively: Coproporphyrinogen III + 2 S-Adenosyl-L-methionine <=> Protoporphyrinogen IX + 2 CO2 + 2 L-Methionine + 2 5'-Deoxyadenosine (R06895, EC 1.3.98.3). Catalysed by oxygen-independent coproporphyrinogen III oxidase: hemN (PAM18_3503).
(9) Protoporphyrinogen IX => Protoporphyrin. Protoporphyrinogen IX + 3 Acceptor <=> Protoporphyrin + 3 Reduced acceptor (R12605, EC 1.3.99.-). Catalysed by protoporphyrinogen IX oxidase: PAM18_0642.
(10) Protoporphyrin => Heme. Protoporphyrin + Fe2+ <=> Heme + 2 H+ (R00310, EC 4.98.1.1). Catalysed by protoporphyrin/coproporphyrin ferrochelatase: hemH (PAM18_4752).

## Reaction sequence 2
(1) Cob(II)yrinate a,c diamide => Adenosyl cobyrinate a,c diamide. 2 ATP + 2 Cob(II)yrinate a,c diamide + [Reduced NADPH---hemoprotein reductase] <=> 2 Triphosphate + 2 Adenosyl cobyrinate a,c diamide + [Oxidized NADPH---hemoprotein reductase] (R12184, EC 2.5.1.17). Catalysed by cob(I)alamin adenosyltransferase: PAM18_4490; cob(I)alamin adenosyltransferase: cobO (PAM18_3757).
(2) Adenosyl cobyrinate a,c diamide => Adenosyl cobyrinate hexaamide. Adenosyl cobyrinate a,c diamide + 4 L-Glutamine + 4 ATP + 4 H2O <=> Adenosyl cobyrinate hexaamide + 4 L-Glutamate + 4 Orthophosphate + 4 ADP (R05225, EC 6.3.5.10). Catalysed by adenosylcobyric acid synthase: cobQ (PAM18_3752).
(3) Adenosyl cobyrinate hexaamide => Adenosyl cobinamide. ATP + Adenosyl cobyrinate hexaamide + (R)-1-Aminopropan-2-ol <=> ADP + Orthophosphate + Adenosyl cobinamide (R07302, EC 6.3.1.10). Catalysed by cobalamin biosynthesis protein CobC: cobC (PAM18_3753); adenosylcobinamide-phosphate synthase: cobD (PAM18_3754).
(4) Adenosyl cobinamide => Adenosyl cobinamide phosphate. Adenosyl cobinamide + ATP <=> Adenosyl cobinamide phosphate + ADP (R05221, EC 2.7.1.156). Catalysed by adenosylcobinamide kinase / adenosylcobinamide-phosphate guanylyltransferase: cobU (PAM18_3751). Alternatively: Adenosyl cobinamide + GTP <=> Adenosyl cobinamide phosphate + GDP (R06558, EC 2.7.1.156). Catalysed by adenosylcobinamide kinase / adenosylcobinamide-phosphate guanylyltransferase: cobU.
  Alternative to steps 3-4: Adenosyl cobyrinate hexaamide => Adenosyl cobinamide phosphate. Adenosyl cobyrinate hexaamide + D-1-Aminopropan-2-ol O-phosphate + ATP <=> Adenosyl cobinamide phosphate + ADP + Orthophosphate (R06529, EC 6.3.1.10). Catalysed by cobalamin biosynthesis protein CobC: cobC; adenosylcobinamide-phosphate synthase: cobD.
(5) Adenosyl cobinamide phosphate => Adenosine-GDP-cobinamide. Adenosyl cobinamide phosphate + GTP <=> Adenosine-GDP-cobinamide + Diphosphate (R05222, EC 2.7.7.62). Catalysed by adenosylcobinamide kinase / adenosylcobinamide-phosphate guanylyltransferase: cobU.
(6) New starting compound: Dimethylbenzimidazole => N1-(5-Phospho-alpha-D-ribosyl)-5,6-dimethylbenzimidazole. Nicotinate D-ribonucleotide + Dimethylbenzimidazole <=> Nicotinate + N1-(5-Phospho-alpha-D-ribosyl)-5,6-dimethylbenzimidazole + H+ (R04148, EC 2.4.2.21). Catalysed by nicotinate-nucleotide--dimethylbenzimidazole phosphoribosyltransferase: cobT (PAM18_3750).
(7) N1-(5-Phospho-alpha-D-ribosyl)-5,6-dimethylbenzimidazole => alpha-Ribazole. N1-(5-Phospho-alpha-D-ribosyl)-5,6-dimethylbenzimidazole + H2O <=> alpha-Ribazole + Orthophosphate (R04594, EC 3.1.3.73). Catalysed by alpha-ribazole phosphatase: PAM18_3749.
(8) Adenosine-GDP-cobinamide + alpha-Ribazole => Cobamide coenzyme. Cobamide coenzyme + GMP <=> Adenosine-GDP-cobinamide + alpha-Ribazole (R05223, EC 2.7.8.26). Catalysed by adenosylcobinamide-GDP ribazoletransferase: cobS (PAM18_3748).

## Reaction sequence 3
(1) L-Glutamyl-tRNA(Glu) => (S)-4-Amino-5-oxopentanoate. Reaction R04109 (hemA), as in step 2 of reaction sequence 1.
(2) (S)-4-Amino-5-oxopentanoate => 5-Aminolevulinate. Reaction R02272 (PAM18_0852, hemL, PAM18_5645), as in step 3 of reaction sequence 1.
(3) 5-Aminolevulinate => Porphobilinogen. Reaction R00036 (hemB), as in step 4 of reaction sequence 1.
(4) Porphobilinogen => Hydroxymethylbilane. Reaction R00084 (hemC), as in step 5 of reaction sequence 1.
(5) Hydroxymethylbilane => Uroporphyrinogen III. Reaction R03165 (hemD), as in step 6 of reaction sequence 1.
(6) Uroporphyrinogen III => Precorrin 2. 2 S-Adenosyl-L-methionine + Uroporphyrinogen III <=> 2 S-Adenosyl-L-homocysteine + Precorrin 2 (R03194, EC 2.1.1.107). Catalysed by uroporphyrin-III C-methyltransferase / precorrin-2 dehydrogenase / sirohydrochlorin ferrochelatase: cysG (PAM18_2364); uroporphyrin-III C-methyltransferase: PAM18_0509, cobA (PAM18_3268); uroporphyrin-III C-methyltransferase: PAM18_5378.
(7) Precorrin 2 => Sirohydrochlorin. Precorrin 2 + NAD+ <=> Sirohydrochlorin + NADH + H+ (R03947, EC 1.3.1.76). Catalysed by uroporphyrin-III C-methyltransferase / precorrin-2 dehydrogenase / sirohydrochlorin ferrochelatase: cysG.
(8) Sirohydrochlorin => Siroheme. Siroheme + 2 H+ <=> Fe2+ + Sirohydrochlorin (R02864, EC 4.99.1.4). Catalysed by uroporphyrin-III C-methyltransferase / precorrin-2 dehydrogenase / sirohydrochlorin ferrochelatase: cysG.

## Reaction sequence 4 (genes listed for only part of it)
(1) Uroporphyrinogen III => Precorrin 2. Reaction R03194 (cysG, PAM18_0509, cobA, PAM18_5378), as in step 6 of reaction sequence 3.
(2) Precorrin 2 => Sirohydrochlorin. Reaction R03947 (cysG), as in step 7 of reaction sequence 3.
(3) Sirohydrochlorin => Cobalt-sirohydrochlorin. Reaction R05807. No gene is listed for this step.
(4) Cobalt-sirohydrochlorin => Cobalt-factor III. Cobalt-sirohydrochlorin + S-Adenosyl-L-methionine <=> Cobalt-factor III + S-Adenosyl-L-homocysteine (R05808, EC 2.1.1.151). Catalysed by precorrin-2/cobalt-factor-2 C20-methyltransferase: cobI (PAM18_2058).
(5) Cobalt-factor III => Cobalt-precorrin 4. S-Adenosyl-L-methionine + Cobalt-factor III + Reduced acceptor <=> S-Adenosyl-L-homocysteine + Cobalt-precorrin 4 + Acceptor (R11580, EC 2.1.1.272). Catalysed by cobalt-precorrin 5A hydrolase / cobalt-factor III methyltransferase / precorrin-3B C17-methyltransferase: cobJ (PAM18_2059).
(6) Cobalt-precorrin 4 => Cobalt-precorrin 5A. Cobalt-precorrin 4 + S-Adenosyl-L-methionine <=> Cobalt-precorrin 5A + S-Adenosyl-L-homocysteine (R05810, EC 2.1.1.271). Catalysed by precorrin-4/cobalt-precorrin-4 C11-methyltransferase: cobM (PAM18_2013).
(7) Cobalt-precorrin 5A => Cobalt-precorrin 5B. Cobalt-precorrin 5A + H2O <=> Cobalt-precorrin 5B + Acetaldehyde (R07772, EC 3.7.1.12). Catalysed by cobalt-precorrin 5A hydrolase: PAM18_2014; cobalt-precorrin 5A hydrolase / cobalt-factor III methyltransferase / precorrin-3B C17-methyltransferase: cobJ.
(8) Cobalt-precorrin 5B => Cobalt-precorrin 6. Cobalt-precorrin 5B + S-Adenosyl-L-methionine <=> Cobalt-precorrin 6 + S-Adenosyl-L-homocysteine (R07773, EC 2.1.1.195). Catalysed by cobalt-precorrin-5B (C1)-methyltransferase: cbiD (PAM18_2054).
(9) Cobalt-precorrin 6 => Cobalt-dihydro-precorrin 6. Cobalt-precorrin 6 + NADH + H+ <=> Cobalt-dihydro-precorrin 6 + NAD+ (R05812, EC 1.3.1.106). Catalysed by precorrin-6A/cobalt-precorrin-6A reductase: cobK (PAM18_2053).
(10) Cobalt-dihydro-precorrin 6 => Cobalt-precorrin 7. Cobalt-dihydro-precorrin 6 + S-Adenosyl-L-methionine <=> Cobalt-precorrin 7 + S-Adenosyl-L-homocysteine + CO2 (R07774, EC 2.1.1.196). Catalysed by precorrin-6B C5,15-methyltransferase / cobalt-precorrin-6B C5,C15-methyltransferase: cobL (PAM18_2055).
(11) Cobalt-precorrin 7 => Cobalt-precorrin 8. Cobalt-precorrin 7 + S-Adenosyl-L-methionine <=> Cobalt-precorrin 8 + S-Adenosyl-L-homocysteine (R07775, EC 2.1.1.289). Catalysed by precorrin-6B C5,15-methyltransferase / cobalt-precorrin-6B C5,C15-methyltransferase: cobL.
(12) Cobalt-precorrin 8 <=> Cobyrinate (R05814, EC 5.4.99.60). Catalysed by precorrin-8X/cobalt-precorrin-8 methylmutase: cobH (PAM18_2057).
(13) Cobyrinate => Cob(II)yrinate a,c diamide. Cobyrinate + 2 L-Glutamine + 2 ATP + 2 H2O <=> Cob(II)yrinate a,c diamide + 2 L-Glutamate + 2 ADP + 2 Orthophosphate (R05815, EC 6.3.5.11). Catalysed by cobyrinic acid a,c-diamide synthase: cobB (PAM18_3756).

## Reaction sequence 5 (genes listed for only part of it)
(1) Uroporphyrinogen III => Precorrin 2. Reaction R03194 (cysG, PAM18_0509, cobA, PAM18_5378), as in step 6 of reaction sequence 3.
(2) Precorrin 2 => Precorrin 3A. S-Adenosyl-L-methionine + Precorrin 2 <=> S-Adenosyl-L-homocysteine + Precorrin 3A + H+ (R03948, EC 2.1.1.130). Catalysed by precorrin-2/cobalt-factor-2 C20-methyltransferase: cobI.
(3) Precorrin 3A => Precorrin 3B. Precorrin 3A + Oxygen + NADH + H+ <=> Precorrin 3B + NAD+ + H2O (R05217, EC 1.14.13.83). Catalysed by precorrin-3B synthase: PAM18_2056.
(4) Precorrin 3B => Precorrin 4. S-Adenosyl-L-methionine + Precorrin 3B <=> S-Adenosyl-L-homocysteine + Precorrin 4 (R05180, EC 2.1.1.131). Catalysed by cobalt-precorrin 5A hydrolase / cobalt-factor III methyltransferase / precorrin-3B C17-methyltransferase: cobJ.
(5) Precorrin 4 => Precorrin 5. S-Adenosyl-L-methionine + Precorrin 4 <=> S-Adenosyl-L-homocysteine + Precorrin 5 (R05181, EC 2.1.1.133). Catalysed by precorrin-4/cobalt-precorrin-4 C11-methyltransferase: cobM.
(6) Precorrin 5 => Precorrin 6X. Reaction R05219. No gene is listed for this step.
(7) Precorrin 6X => Precorrin 6Y. Precorrin 6Y + NADP+ <=> Precorrin 6X + NADPH + H+ (R05150, EC 1.3.1.54). Catalysed by precorrin-6A/cobalt-precorrin-6A reductase: cobK.
(8) Precorrin 6Y => Precorrin 8X. 2 S-Adenosyl-L-methionine + Precorrin 6Y <=> 2 S-Adenosyl-L-homocysteine + Precorrin 8X + CO2 (R05149, EC 2.1.1.132). Catalysed by precorrin-6B C5,15-methyltransferase / cobalt-precorrin-6B C5,C15-methyltransferase: cobL.
(9) Precorrin 8X <=> Hydrogenobyrinate (R05177, EC 5.4.99.61). Catalysed by precorrin-8X/cobalt-precorrin-8 methylmutase: cobH.
(10) Hydrogenobyrinate => Hydrogenobyrinate a,c diamide. Hydrogenobyrinate + 2 L-Glutamine + 2 ATP + 2 H2O <=> Hydrogenobyrinate a,c diamide + 2 Orthophosphate + 2 L-Glutamate + 2 ADP (R05224, EC 6.3.5.9). Catalysed by cobyrinic acid a,c-diamide synthase: cobB.
(11) Hydrogenobyrinate a,c diamide => Cob(II)yrinate a,c diamide. Hydrogenobyrinate a,c diamide + Cobalt ion + ATP + H2O <=> Cob(II)yrinate a,c diamide + Orthophosphate + ADP + H+ (R05227, EC 6.6.1.2). Catalysed by cobaltochelatase CobN: cobN (PAM18_2018), cobN (PAM18_3116).

## Further reactions
  Coproporphyrin III => Fe-coproporphyrin III. Fe-coproporphyrin III + 2 H+ <=> Coproporphyrin III + Fe2+ (R11329, EC 4.99.1.9). Catalysed by protoporphyrin/coproporphyrin ferrochelatase: hemH.
  Siroheme => 12,18-Didecarboxysiroheme. Siroheme <=> 12,18-Didecarboxysiroheme + 2 CO2 (R12000, EC 4.1.1.111). Catalysed by siroheme decarboxylase: nirH (PAM18_0511), PAM18_0512, nirL (PAM18_0513), PAM18_0514.
  Cob(I)yrinate a,c diamide => Adenosyl cobyrinate a,c diamide. Cob(I)yrinate a,c diamide + ATP <=> Adenosyl cobyrinate a,c diamide + Triphosphate (R05220, EC 2.5.1.17). Catalysed by cob(I)alamin adenosyltransferase: PAM18_4490; cob(I)alamin adenosyltransferase: cobO.
  Uroporphyrinogen I => Coproporphyrinogen I. Uroporphyrinogen I <=> Coproporphyrinogen I + 4 CO2 (R04972, EC 4.1.1.37). Catalysed by uroporphyrinogen decarboxylase: hemE.
  Protoporphyrin => Magnesium protoporphyrin. ATP + Protoporphyrin + Magnesium cation + H2O <=> ADP + Orthophosphate + Magnesium protoporphyrin + 2 H+ (R03877, EC 6.6.1.1). Catalysed by magnesium chelatase subunit I: PAM18_2020.
  Fe2+ => Fe3+. Oxygen + 4 Fe2+ + 4 H+ <=> 4 Fe3+ + 2 H2O (R00078, EC 1.16.3.1). Catalysed by bacterioferritin: bfrA (PAM18_0695), bfrB (PAM18_1455), PAM18_4992.
  Heme => Heme O. Heme + H2O + trans,trans-Farnesyl diphosphate <=> Heme O + Diphosphate (R07411, EC 2.5.1.141). Catalysed by heme o synthase: PAM18_0115, cyoE (PAM18_3581).
  Heme O => Heme A. Heme O + H2O + 2 Acceptor <=> Heme A + 2 Reduced acceptor (R07412, EC 1.17.99.9). Catalysed by heme a synthase: PAM18_0114.
  Heme => Biliverdin-IX-delta + Fe2+. Heme + 3 Reduced acceptor + 3 Oxygen <=> Biliverdin-IX-delta + CO + Fe2+ + 3 Acceptor + 3 H2O (R11816, EC 1.14.99.58). Catalysed by heme oxygenase (biliverdin-IX-beta and delta-forming): hemO (PAM18_4366); heme oxygenase (biliverdin-IX-beta and delta-forming): PAM18_4479.
  Heme => Biliverdin-IX-beta + Fe2+. Heme + 3 Reduced acceptor + 3 Oxygen <=> Biliverdin-IX-beta + CO + Fe2+ + 3 Acceptor + 3 H2O (R11817, EC 1.14.99.58). Catalysed by heme oxygenase (biliverdin-IX-beta and delta-forming): hemO; heme oxygenase (biliverdin-IX-beta and delta-forming): PAM18_4479.
  Dihydro-heme d1 => Heme d1. Dihydro-heme d1 + Acceptor <=> Heme d1 + Reduced acceptor (R12698). Catalysed by dihydro-heme d1 dehydrogenase: nirN (PAM18_0508).
  Cob(I)alamin => Cobamide coenzyme. ATP + Cob(I)alamin <=> Triphosphate + Cobamide coenzyme (R01492, EC 2.5.1.17). Catalysed by cob(I)alamin adenosyltransferase: PAM18_4490; cob(I)alamin adenosyltransferase: cobO.
  Cobinamide => Adenosyl cobinamide. ATP + Cobinamide <=> Triphosphate + Adenosyl cobinamide (R07268, EC 2.5.1.17). Catalysed by cob(I)alamin adenosyltransferase: PAM18_4490; cob(I)alamin adenosyltransferase: cobO.

This pathway is Porphyrin metabolism - Pseudomonas aeruginosa M18.
KEGG pathway paf00860
Class: Metabolism > Metabolism of cofactors and vitamins

## Modules complete in this genome
  Heme biosynthesis, plants and bacteria, glutamate => heme (M00121)
  Cobalamin biosynthesis, cobyrinate a,c-diamide => cobalamin (M00122)
  Siroheme biosynthesis, glutamyl-tRNA => siroheme (M00846)
